Glycolysis / Gluconeogenesis in Pseudescherichia vulneris
Subsystem of 566.7 (emmamglass/ProbioticsAndWomensHealth), a genome-scale metabolic model of Pseudescherichia vulneris. It holds 37 reactions and 79 genes.
The model file names no subsystems; reactions are grouped by the subsystem or pathway that their identifiers have in BiGG, VMH, KEGG or MetaCyc, so a group may be only a fragment of its pathway.
Identifiers like ent:Ent638_1960 are KEGG genes, often of other species, which seem to stand in for this genome's matching genes.

reaction | equation | compartment | EC | gene rule | PMID
rxn38034_c: ALCOHOL-DEHYDROG-RXN | Ethanol + NAD ⇌ Acetaldehyde + NADH + H+ | cytosol | 1.1.1.1, 1.1.1.71 | ent:Ent638_1960 or nen:NCHU2750_03280 or trb:HB776_05105 or pek:FFJ24_001340 or gfe:Gferi_05060 or scl:sce0475 or reh:H16_B1699 or cen:LH86_04125 or spq:SPAB_01731 or lax:APT61_09390 | -
rxn31362_c: Aldehyde Dehydrogenase, Putative (Aldh) | H2O + NAD + Acetaldehyde ⇌ NADH + Acetate + 2 H+ | cytosol | 1.2.1.3, 1.2.1.5 | sld:T261_0279 | -
rxn30338_c: Acetyl-Coa Synthetase | ATP + CoA + Acetate → PPi + AMP + Acetyl-CoA + H+ | cytosol | 6.2.1.1 | hyb:Q5W_03760 or kva:Kvar_4769 or lok:Loa_02491 | -
rxn35453_c: pyruvate synthase | CoA + Pyruvate + 2 Oxidizedferredoxin ⇌ CO2 + Acetyl-CoA + H+ + 2 Reducedferredoxin | cytosol | 1.2.7.-, 1.2.7.1 | ebg:FAI37_17345 | -
rxn38077_c: DIHYDLIPACETRANS-RXN | Acetyl-CoA + Dihydrolipoamide ⇌ CoA + S-Acetyldihydrolipoamide | cytosol | 2.3.1.12 | kot:EH164_18445 | -
rxn34254_c: 2-(alpha-Hydroxyethyl)thiamine diphosphate:lipoamide | Lipoamide + 2-Hydroxyethyl-ThPP ⇌ TPP + S-Acetyldihydrolipoamide | cytosol | 1.2.4.1 | lei:C2U54_08845 | -
rxn31361_c: pyruvate dehydrogenase E1 component alpha subunit | Pyruvate + TPP + H+ → CO2 + 2-Hydroxyethyl-ThPP | cytosol | 1.2.4.1, 2.2.1.6, 4.1.1.1 | kor:AWR26_21085 or leh:C3F35_11440 or eok:G2583_0082 or rub:GBA63_11955 or kle:AO703_00525 or lei:C2U54_08845 or pge:LG71_04840 or kie:NCTC12125_03821 | -
rxn31758_c: Acetate--Coa Ligase (Adp-Forming) | ATP + CoA + Acetate ⇌ ADP + Phosphate + Acetyl-CoA | cytosol | 6.2.1.13 | tag:Tagg_0726 | -
rxn31363_c: Aldehyde Dehydrogenase, Putative / Antiquitin, Putative | H2O + NADP + Acetaldehyde ⇌ NADPH + Acetate + 2 H+ | cytosol | 1.2.1.3, 1.2.1.4, 1.2.1.5 | spt:SPA3531 | -
rxn06860_c: Protein-N(pai)-phosphohistidine:sugar N(pai)-phosphotransferase | Ursin + Protein N-pros-phosphohistidine ⇌ Arbutin-6P + Protein histidine | cytosol | 2.7.1.69 | srr:SerAS9_0513 or cfar:CI104_19780 or kva:Kvar_1292 | -
rxn03481_c: Arbutin 6-phosphate glucohydrolase | Arbutin-6P + H2O ⇌ Quinol + beta-D-Glucose 6-phosphate | cytosol | 3.2.1.86 | kin:AB182_06745 or cpot:FOB25_16695 or kgo:CEW81_04330 or enf:AKI40_0036 | -
rxn03482_c: Salicin 6-phosphate glucohydrolase | Salicin-6P + H2O ⇌ Saligenin + beta-D-Glucose 6-phosphate | cytosol | 3.2.1.86 | kin:AB182_06745 or cpot:FOB25_16695 or kgo:CEW81_04330 or enf:AKI40_0036 | -
rxn33404_c: Glucokinase | ATP + beta-D-Glucose ⇌ ADP + H+ + beta-D-Glucose 6-phosphate | cytosol | 2.7.1.1, 2.7.1.2 | myl:C3E77_01360 or aon:DEH84_11885 or rbn:RBXJA2T_07373 or lbn:LBUCD034_2113 or cwe:CO701_05915 or pmo:Pmob_0855 or fmo:C4N19_01680 or pmeg:FNZ07_28655 | -
rxn34220_c: Glucose-6-Phosphate Isomerase | D-glucose-6-phosphate ⇌ beta-D-Glucose 6-phosphate | cytosol | 5.1.3.15, 5.3.1.9 | lei:C2U54_06115 or cama:F384_05760 or stek:AXG53_18125 | -
rxn33486_c: Glucose-6-Phosphate Isomerase | beta-D-Glucose 6-phosphate ⇌ D-fructose-6-phosphate | cytosol | 5.3.1.9 | lei:C2U54_06115 | -
rxn06678_c: Protein-N(pai)-phosphohistidine:sugar N(pai)-phosphotransferase | Salicin + Protein N-pros-phosphohistidine ⇌ Salicin-6P + Protein histidine | cytosol | 2.7.1.69 | srr:SerAS9_0513 or cfar:CI104_19780 or kva:Kvar_1292 | -
rxn15363_c: Protein-N(pai)-phosphohistidine:sugar N(pai)-phosphotransferase | Protein N-pros-phosphohistidine + ALPHA-D-GLUCOSE ⇌ Protein histidine + 6-O-phosphonato-alpha-D-glucopyranose | cytosol | 2.7.1.69 | ccon:AFK62_07860 or cko:CKO_01628 or kva:Kvar_1292 or ebg:FAI37_12565 or ecln:ECNIH4_17180 | -
rxn38359_c: ATP:alpha-D-glucose 6-phosphotransferase | ATP + ALPHA-D-GLUCOSE ⇌ ADP + H+ + 6-O-phosphonato-alpha-D-glucopyranose | cytosol | 2.7.1.1, 2.7.1.2 | myl:C3E77_01360 or aon:DEH84_11885 or rbn:RBXJA2T_07373 or lbn:LBUCD034_2113 or cwe:CO701_05915 or pmo:Pmob_0855 or fmo:C4N19_01680 or pmeg:FNZ07_28655 | -
rxn38399_c: RXN-6182 | 6-O-phosphonato-alpha-D-glucopyranose ⇌ 6-O-phosphonato-beta-D-fructofuranose | cytosol | 5.3.1.9 | lei:C2U54_06115 | -
rxn38004_c: 6-phosphofructokinase | 6-O-phosphonato-beta-D-fructofuranose + ATP ⇌ 1,6-di-O-phosphonato-beta-D-fructofuranose + ADP + H+ | cytosol | 2.7.1.11 | ece:Z2752 or cdm:AFK67_20090 | -
rxn38097_c: 1,6-Diphosphofructose aldolase | 1,6-di-O-phosphonato-beta-D-fructofuranose ⇌ Glycerone-phosphate + Glyceraldehyde3-phosphate | cytosol | 4.1.2.13 | sgoe:A8O29_020905 or cwe:CO701_07380 or cui:AFK65_16045 | -
rxn33035_c: Triosephosphate Isomerase | Glyceraldehyde3-phosphate ⇌ Glycerone-phosphate | cytosol | 5.3.1.1 | kin:AB182_24615 | -
rxn38113_c: 3-phosphoglyceraldehyde dehydrogenase | NAD + Phosphate + Glyceraldehyde3-phosphate ⇌ NADH + 1,3-Bisphospho-D-glycerate + H+ | cytosol | 1.2.1.12, 1.2.1.59 | mety:MRY16398_22050 or kor:AWR26_11030 | -
rxn38257_c: 3-PGK | ATP + 3-Phosphoglycerate ⇌ ADP + 1,3-Bisphospho-D-glycerate | cytosol | 2.7.2.3 | dsd:GD606_04755 or ecli:ECNIH5_17815 | -
rxn30665_c: D-fructose 1,6-diphosphatase | H2O + 1,6-di-O-phosphonato-beta-D-fructofuranose ⇌ Phosphate + 6-O-phosphonato-beta-D-fructofuranose | cytosol | 3.1.3.11 | kor:AWR26_22615 or kpnk:BN49_0106 | -
rxn33867_c: Phosphoglucomutase | Glucose-1-phosphate ⇌ D-glucose-6-phosphate | cytosol | 5.4.2.2, 5.4.2.5 | salx:SALLE_v1c03860 or laz:A8A57_06395 | -
rxn03517_c: Ethanol:Cytochrome C Oxidoreductase | Pyrroloquinoline-quinone + Ethanol → Acetaldehyde + PQQH2 | cytosol | 1.1.2.8 | sus:Acid_3122 | -
rxn00519_c: Itp:Oxaloacetate Carboxy-Lyase (Adding Itp; Phosphoenolpyruvate-Forming) | Oxaloacetate + ITP → CO2 + Phosphoenolpyruvate + IDP | cytosol | 4.1.1.32 | tbz:BK011_03200 | -
rxn00305_c: Gtp:Oxaloacetate Carboxy-Lyase (Adding Gtp;Phosphoenolpyruvate-Forming) | Oxaloacetate + GTP ⇌ CO2 + GDP + Phosphoenolpyruvate | cytosol | 4.1.1.32 | tbz:BK011_03200 | -
rxn35519_c: ATP:oxaloacetate carboxy-lyase (transphosphorylating) | ATP + Oxaloacetate ⇌ ADP + CO2 + Phosphoenolpyruvate | cytosol | 4.1.1.49 | sbg:SBG_3105 | -
rxn35242_c: ATP:pyruvate 2-O-phosphotransferase | ADP + Phosphoenolpyruvate + H+ ⇌ ATP + Pyruvate | cytosol | 2.7.1.40 | enc:ECL_02362 or ebg:FAI37_15545 | -
rxn34240_c: (S)-Lactate:NAD+ oxidoreductase | NAD + L-Lactate ⇌ NADH + Pyruvate + H+ | cytosol | 1.1.1.27 | ksa:C813_04010 | -
rxn37953_c: 14-3-2-protein | 2-Phospho-D-glycerate ⇌ H2O + Phosphoenolpyruvate | cytosol | 4.2.1.11 | enf:AKI40_4050 | -
rxn34185_c: Aldose 1-epimerase | D-Glucose ⇌ beta-D-Glucose | cytosol | 5.1.3.3 | ecli:ECNIH5_06525 | -
rxn15095_c: Alpha-D-Glucose-1-Phosphate Phosphohydrolase | H2O + Glucose-1-phosphate → Phosphate + ALPHA-D-GLUCOSE | cytosol | 3.1.3.10 | enl:A3UG_22695 or lef:LJPFL01_1546 | -
rxn35234_c: 2-Phospho-D-glycerate 2,3-phosphomutase | 3-Phosphoglycerate ⇌ 2-Phospho-D-glycerate | cytosol | 5.4.2.1, 5.4.2.11, 5.4.2.12 | elg:BH714_02635 or mhey:H2LOC_003155 or sami:SAMIE_1000590 or ebf:D782_0111 or enf:AKI40_4275 or mars:A8C75_18220 | -
rxn31329_c: Enzyme N6-(Dihydrolipoyl)Lysine:Nad+ Oxidoreductase; Dihydrolipoyl Dehydrogenase | Dihydrolipoamide-E + NAD ⇌ NADH + H+ + Enzyme N6-(lipoyl)lysine | cytosol | 1.8.1.4 | cmw:AFK63_14860 | -